Lactobacillus plantarum strain GB-LP1 (Tjmoutinho/Lactobacillus): Arginine and proline metabolism
Organism: Lactiplantibacillus plantarum
20 reactions and 15 genes.
The model file names no subsystems; reactions are grouped by the subsystem or pathway that their identifiers have in BiGG, VMH, KEGG or MetaCyc, so a group may be only a fragment of its pathway.

reaction | equation | compartment | EC | gene rule | PMID
Creatinine iminohydrolase | H2O + H+ + Creatinine <-> NH3 + N-Methylhydantoin | cytosol | 3.5.4.1, 3.5.4.21 | 1590_._551_._peg_._1136 | -
1-Pyrroline-4-hydroxy-2-carboxylate aminohydrolase (decyclizing) | NH3 + 2,5-Dioxopentanoate -> H2O + H+ + 1-Pyrroline-4-hydroxy-2-carboxylate | cytosol | 3.5.4.22 | 1590_._551_._peg_._1134 | -
gamma-glutamyl-gamma aminobutyric acid dehydrogenase | H2O + NADP + gamma-glutamyl-gamma-butyraldehyde -> NADPH + 2 H+ + gamma-Glutamyl-GABA | cytosol | 1.2.1.- | 1590_._551_._peg_._2113 | -
N2-Acetyl-L-ornithine:2-oxoglutarate aminotransferase | 2-Oxoglutarate + N-Acetylornithine <-> L-Glutamate + 2-Acetamido-5-oxopentanoate | cytosol | 2.6.1.11 | 1590_._551_._peg_._426 | -
ATP:L-glutamate 5-phosphotransferase | ATP + L-Glutamate <-> ADP + L-Glutamyl 5-phosphate | cytosol | 2.7.2.11 | 1590_._551_._peg_._14 | -
L-glutamate-5-semialdehyde:NADP+ 5-oxidoreductase (phosphorylating) | NADPH + H+ + L-Glutamyl 5-phosphate -> NADP + Phosphate + L-Glutamate5-semialdehyde | cytosol | 1.2.1.41 | 1590_._551_._peg_._15 | -
L-glutamate 5-semialdehyde dehydratase (spontaneous) | L-Glutamate5-semialdehyde -> H2O + H+ + 1-Pyrroline-5-carboxylate | cytosol | - | - | -
L-Proline:NADP+ 5-oxidoreductase | NADP + L-Proline <-> NADPH + 2 H+ + 1-Pyrroline-5-carboxylate | cytosol | 1.5.1.2 | 1590_._551_._peg_._470 | -
L-Proline:NAD+ 5-oxidoreductase | NAD + L-Proline <-> NADH + 2 H+ + 1-Pyrroline-5-carboxylate | cytosol | 1.5.1.2 | 1590_._551_._peg_._470 | -
Acetyl-CoA:L-glutamate N-acetyltransferase | Acetyl-CoA + L-Glutamate -> CoA + H+ + N-Acetyl-L-glutamate | cytosol | 2.3.1.1 | 1590_._551_._peg_._424 | -
N2-Acetyl-L-ornithine:L-glutamate N-acetyltransferase | L-Glutamate + N-Acetylornithine <-> Ornithine + N-Acetyl-L-glutamate | cytosol | 2.3.1.35 | 1590_._551_._peg_._424 | -
L-ornithine carboxy-lyase (putrescine-forming) | Ornithine + H+ -> CO2 + Putrescine | cytosol | 4.1.1.17 | 1590_._551_._peg_._1402 | -
Carbamoyl-phosphate:L-ornithine carbamoyltransferase | Ornithine + Carbamoylphosphate -> Phosphate + H+ + Citrulline | cytosol | 2.1.3.3 | 1590_._551_._peg_._427 | -
ATP:N-acetyl-L-glutamate 5-phosphotransferase | ATP + N-Acetyl-L-glutamate <-> ADP + n-acetylglutamyl-phosphate | cytosol | 2.7.2.8 | 1590_._551_._peg_._425 or 1590_._551_._peg_._425 | -
N-acetyl-L-glutamate-5-semialdehyde:NADP+ 5-oxidoreductase (phosphrylating) | NADPH + H+ + n-acetylglutamyl-phosphate -> NADP + Phosphate + 2-Acetamido-5-oxopentanoate | cytosol | 1.2.1.38 | 1590_._551_._peg_._423 | -
4-Guanidinobutanamide amidohydrolase | H2O + 4-Guanidinobutanamide -> NH3 + 4-Guanidinobutanoate | cytosol | 3.5.1.4 | 1590_._551_._peg_._356 | -
carbamoyl-phosphate:N2-acetyl-L-ornithine carbamoyltransferase | Carbamoylphosphate + N-Acetylornithine -> Phosphate + H+ + N-Acetyl-L-citrulline | cytosol | 2.1.3.9 | 1590_._551_._peg_._883 | -
4-Aminobutyraldehyde:NAD+ oxidoreductase | H2O + NADP + 4-Aminobutanal -> NADPH + 2 H+ + GABA | cytosol | 1.2.1.3 | 1590_._551_._peg_._40 | -
4-aminobutanal:NAD+ 1-oxidoreductase | H2O + NAD + 4-Aminobutanal -> NADH + 2 H+ + GABA | cytosol | 1.2.1.-, 1.2.1.19, 1.2.1.3 | 1590_._551_._peg_._40 or 1590_._551_._peg_._2113 | -
rxn05126 | H2O + NAD + gamma-glutamyl-gamma-butyraldehyde -> NADH + 2 H+ + gamma-Glutamyl-GABA | cytosol | 1.2.1.- | 1590_._551_._peg_._2113 | -